Inorganic Ion Transport and Metabolism in Microbacterium testaceum StLB037
Subsystem of KBase model GCF_000202635.1, a genome-scale metabolic model of Microbacterium testaceum StLB037. It holds 8 reactions and 21 genes.
The model file names no subsystems; reactions are grouped by the subsystem or pathway that their identifiers have in BiGG, VMH, KEGG or MetaCyc, so a group may be only a fragment of its pathway.

reaction | equation | compartment | EC | gene rule | PMID
rxn05625_c0: nitrite transport in via proton symport, reversible | H+ [extracellular space] + Nitrite [extracellular space] <=> H+ [cytosol] + Nitrite [cytosol] | several | - | MTES_RS09860 and MTES_RS03690 | -
rxn05516_c0: Cadmium-translocating P-type ATPase | H2O [cytosol] + ATP [cytosol] + Cd2+ [cytosol] => ADP [cytosol] + Phosphate [cytosol] + H+ [cytosol] + Cd2+ [extracellular space] | several | 3.6.3.3, 3.6.3.46, 3.A.3.-.- | MTES_RS14125 and MTES_RS01760 | -
rxn05145_c0: phosphate-transporting ATPase | H2O [cytosol] + ATP [cytosol] + Phosphate [extracellular space] <=> ADP [cytosol] + 2 Phosphate [cytosol] + H+ [cytosol] | several | 3.6.3.27, 3.A.1.7.-, 7.3.2.1 | MTES_RS13020 and MTES_RS13015 and MTES_RS12975 and MTES_RS13385 and MTES_RS13370 and MTES_RS13380 and MTES_RS12965 and MTES_RS13375 | -
rxn05150_c0: zinc transport via ABC system | H2O [cytosol] + ATP [cytosol] + Zn2+ [extracellular space] => ADP [cytosol] + Phosphate [cytosol] + Zn2+ [cytosol] + H+ [cytosol] | several | 3.A.1.15.-, 7.2.2.s | MTES_RS08170 and MTES_RS11700 and MTES_RS08165 and MTES_RS11705 and MTES_RS08175 and MTES_RS11690 | -
rxn10168_c0: K(+)-importing ATPase | H2O [cytosol] + ATP [cytosol] + K+ [extracellular space] => ADP [cytosol] + Phosphate [cytosol] + H+ [cytosol] + K+ [cytosol] | several | 3.6.3.10, 3.6.3.12, 7.2.2.d | MTES_RS06670 or MTES_RS06665 or MTES_RS06675 | -
rxn05195_c0: ATP phosphohydrolase (ferric-ion-transporting) | H2O [cytosol] + ATP [cytosol] + fe3 [extracellular space] => ADP [cytosol] + Phosphate [cytosol] + H+ [cytosol] + fe3 [cytosol] | several | 3.6.3.30, 7.2.2.e | - | -
rxn10343_c0: Mercury (Hg+2) ABC transporter | H2O [cytosol] + ATP [cytosol] + Hg2+ [cytosol] => ADP [cytosol] + Phosphate [cytosol] + H+ [cytosol] + Hg2+ [extracellular space] | several | - | MTES_RS14125 and MTES_RS01760 | -
rxn08688_c0: Hydrogen sulfide oxidation | Sulfate + H+ => 2 O2 + H2S | cytosol | - | - | -